Limonene and pinene degradation in Corynebacterium urealyticum DSM 7111
Subsystem of 1267754.3 (emmamglass/PATHGENN), a genome-scale metabolic model of Corynebacterium urealyticum DSM 7111. It holds 7 reactions and 10 genes.
The model file names no subsystems; reactions are grouped by the subsystem or pathway that their identifiers have in BiGG, VMH, KEGG or MetaCyc, so a group may be only a fragment of its pathway.
Identifiers like mjd:JDM601_4056 are KEGG genes, often of other species, which seem to stand in for this genome's matching genes.

- cis-2-Methyl-5-isopropylhexa-2,5-dienoyl-CoA + H2O <=> 3-Hydroxy-2,6-dimethyl-5-methylene-heptanoyl-CoA in the cytosol. cis-2-Methyl-5-isopropylhexa-2,5-dienoyl-CoA hydro-lyase (EC 4.2.1.17), encoded by mjd:JDM601_4056 or cur:cu0178 or cur:cu1548 or mcht:MCHIJ_42380 or cua:CU7111_0549 or cua:CU7111_1534.
- trans-2-Methyl-5-isopropylhexa-2,5-dienoyl-CoA + H2O <=> 3-Hydroxy-2,6-dimethyl-5-methylene-heptanoyl-CoA in the cytosol. trans-2-Methyl-5-isopropylhexa-2,5-dienoyl-CoA hydro-lyase (EC 4.2.1.17), encoded by mjd:JDM601_4056 or cur:cu0178 or cur:cu1548 or mcht:MCHIJ_42380 or cua:CU7111_0549 or cua:CU7111_1534.
- (4S,7R)-4-Isopropenyl-7-methyl-2-oxo-oxepanone + H2O => (3S)-6-Hydroxy-3-isopropenyl-heptanoate + H+ in the cytosol. 4-isopropenyl-7-methyloxepan-2-one lactonohydrolase (EC 3.1.1.83), encoded by cur:cu1816.
- (+)-Limonene + NADPH + O2 + H+ => Limonene oxide + H2O + NADP in the cytosol. limonene,NADPH:oxygen oxidoreductase (EC 1.14.13.107), encoded by paut:Pdca_35290 or sphb:EP837_02941 or mthn:4412656_02907.
- Limonene + NADH + O2 + H+ => (4S)-Limonene-1,2-epoxide + H2O + NAD in the cytosol. (S)-limonene,NADH:oxygen oxidoreductase (EC 1.14.13.107), encoded by paut:Pdca_35290 or sphb:EP837_02941 or mthn:4412656_02907.
- NADH + O2 + H+ + (+)-Limonene => H2O + NAD + Limonene oxide in the cytosol. Limonene 1,2-Monooxygenase (EC 1.14.13.107), encoded by paut:Pdca_35290 or sphb:EP837_02941 or mthn:4412656_02907.
- NADPH + O2 + H+ + Limonene => H2O + NADP + (4S)-Limonene-1,2-epoxide in the cytosol. (S)-limonene,NADPH:oxygen oxidoreductase (EC 1.14.13.107), encoded by paut:Pdca_35290 or sphb:EP837_02941 or mthn:4412656_02907.